One subsystem of Path2Models BMID000000142492, a genome-scale metabolic model of Mycobacterium smegmatis (strain ATCC 700084 / mc(2)155): 12 reactions and 14 genes.
The model assigns no subsystems; reactions are grouped by the KEGG pathway of their KEGG reaction, so a group may be only a fragment of its pathway. Arrows are two-way because the pipeline did not curate directions.

1. D-Ribulose-5-phosphate 3-epimerase, EC 5.1.3.1
   D-xylulose 5-phosphate(2-) <=> D-ribulose 5-phosphate(2-)  (intracellular)
   Genes: MSMEI_2990

2. ATP:D-ribulose 5-phosphotransferase, EC 2.7.1.16, 2.7.1.47
   H(+) + D-ribulose 5-phosphate(2-) + ADP <=> ATP + D-Ribulose  (intracellular)
   Genes: MSMEI_1673

3. L-Arabinose aldose-ketose-isomerase, EC 5.3.1.4
   L-arabinopyranose <=> L-Ribulose  (intracellular)
   Genes: MSMEI_1675

4. ATP:L-ribulose 5-phosphotransferase, EC 2.7.1.16
   H(+) + ADP + L-ribulose 5-phosphate(2-) <=> L-Ribulose + ATP  (intracellular)
   Genes: MSMEI_1673

5. L-ribulose-5-phosphate 4-epimerase, EC 5.1.3.4
   D-xylulose 5-phosphate(2-) <=> L-ribulose 5-phosphate(2-)  (intracellular)
   Genes: MSMEI_1674

6. ATP:D-xylulose 5-phosphotransferase, EC 2.7.1.17
   H(+) + D-xylulose 5-phosphate(2-) + ADP <=> ATP + D-Xylulose  (intracellular)
   Genes: MSMEI_3034 or MSMEI_3174 or MSMEI_3178

7. D-xylose aldose-ketose-isomerase, EC 5.3.1.5
   D-xylose <=> D-Xylulose  (intracellular)
   Genes: MSMEI_5861

8. UTP:alpha-D-glucose-1-phosphate uridylyltransferase, EC 2.7.7.9
   H(+) + diphosphate(3-) + UDP-D-glucose(2-) <=> H(+) + UTP (3-) + alpha-D-glucose 1-phosphate(2-)  (intracellular)
   Genes: MSMEI_5321

9. ATP:L-xylulose 1-phosphotransferase, EC 2.7.1.5
   ATP + L-Xylulose <=> ADP + L-Xylulose 1-phosphate  (intracellular)
   Genes: MSMEI_0575

10. UDP-glucose:NAD+ 6-oxidoreductase, EC 1.1.1.22
   H2O + UDP-D-glucose(2-) + 2 NAD(+) <=> 3 H(+) + 2 NADH(2-) + UDP-alpha-D-glucuronate(3-)  (intracellular)
   Genes: MSMEI_0663 or MSMEI_5821

11. D-Mannonate:NAD+ 5-oxidoreductase, EC 1.1.1.57
   H(+) + NADH(2-) + D-fructuronate <=> D-mannonate + NAD(+)  (intracellular)
   Genes: MSMEI_2834

12. 2-Dehydro-3-deoxy-D-gluconate:NAD+ 5-oxidoreductase, EC 1.1.1.125, 1.1.1.127
   H(+) + NADH(2-) + 3-deoxy-D-glycero-hexo-2,5-diulosonate <=> 2-dehydro-3-deoxy-D-gluconate + NAD(+)  (intracellular)
   Genes: MSMEI_4018

Genes: MSMEI_2990, MSMEI_1675, MSMEI_1673, MSMEI_1674, MSMEI_3034, MSMEI_3174, MSMEI_3178, MSMEI_5861, MSMEI_5321, MSMEI_0663, MSMEI_5821, MSMEI_2834, MSMEI_4018, MSMEI_0575

Subsystem: Pentose and glucuronate interconversions